Path2Models BMID000000142367: Toluene degradation
Organism: Escherichia coli O18:K1:H7 (strain IHE3034 / ExPEC)
4 reactions and 4 genes.
The model assigns no subsystems; reactions are grouped by the KEGG pathway of their KEGG reaction, so a group may be only a fragment of its pathway. Arrows are two-way because the pipeline did not curate directions.

1. dienelactone hydrolase, EC 3.1.1.45
   H2O + 3-Chloro-2-methyldienelactone <-> H(+) + 3-chloro-2-methyl-maleylacetate  (intracellular)
   Genes: ECOK1_3418 or ECOK1_4295

2. dienelactone hydrolase, EC 3.1.1.-, 3.1.1.45
   H2O + 2-chloro-5-methyl-dienelactone <-> H(+) + 2-chloro-5-methyl-maleylacetate  (intracellular)
   Genes: ECOK1_3418 or ECOK1_4295

3. Toluene,NADPH:oxogen oxidoreductase (3-hydroxylating), EC 1.14.13.-
   H2O + 3-phenylphenol + NADP(+) <-> H(+) + dioxygen + NADPH + toluene  (intracellular)
   Genes: ECOK1_0737

4. R05599, EC 4.2.1.-
   H2O + (E)-2-benzylidenesuccinyl-CoA(5-) <-> 2-carboxymethyl-3-hydroxyphenylpropionyl-CoA  (intracellular)
   Genes: MetaCyc_GI9T_4720_MONOMER

Genes: ECOK1_3418, ECOK1_4295, ECOK1_0737, MetaCyc_GI9T_4720_MONOMER